Pentose phosphate pathway in Vibrio cholerae O1 str. 2010EL-1786
Subsystem of Path2Models BMID000000140810, a genome-scale metabolic model of Vibrio cholerae O1 str. 2010EL-1786. It holds 23 reactions and 22 genes.
The model assigns no subsystems; reactions are grouped by the KEGG pathway of their KEGG reaction, so a group may be only a fragment of its pathway. Arrows are two-way because the pipeline did not curate directions.

reaction | equation | compartment | EC | gene rule | PMID
D-fructose-1,6-bisphosphate D-glyceraldehyde-3-phosphate-lyase (glycerone-phosphate-forming) | D-fructofuranose 1,6-bisphosphate(4-) ⇌ D-glyceraldehyde 3-phosphate + glycerone phosphate | intracellular | 4.1.2.13 | Vch1786_I2800 | -
2-dehydro-3-deoxy-D-gluconate-6-phosphate D-glyceraldehyde-3-phosphate-lyase | pyruvate + D-glyceraldehyde 3-phosphate ⇌ 2-dehydro-3-deoxy-6-phosphonato-D-gluconate(3-) | intracellular | 4.1.2.-, 4.1.2.14 | Vch1786_I2570 | -
6-Phospho-D-gluconate hydro-lyase(2-dehydro-3-deoxy-6-phospho-D-gluconate-forming) | H2O + 2-dehydro-3-deoxy-6-phosphonato-D-gluconate(3-) ⇌ 6-phosphonatooxy-D-gluconate | intracellular | 4.2.1.12 | Vch1786_I2573 | -
6-phospho-D-gluconate:NADP+ 2-oxidoreductase (decarboxylating) | CO(2) + D-ribulose 5-phosphate(2-) + NADPH ⇌ 6-phosphonatooxy-D-gluconate + NADP(+) | intracellular | 1.1.1.-, 1.1.1.44 | Vch1786_II0584 | -
6-Phospho-D-glucono-1,5-lactone lactonohydrolase | H2O + 6-O-phosphono-D-glucono-1,5-lactone ⇌ H(+) + 6-phosphonatooxy-D-gluconate | intracellular | 3.1.1.31 | Vch1786_II0583 | -
ATP:D-Gluconate 6-phosphotransferase | H(+) + 6-phosphonatooxy-D-gluconate + ADP ⇌ ATP + D-gluconate | intracellular | 2.7.1.12 | Vch1786_I2572 | -
D-glucose-6-phosphate:NADP+ 1-oxidoreductase | H(+) + 6-O-phosphono-D-glucono-1,5-lactone + NADPH ⇌ NADP(+) + beta-D-glucose 6-phosphate(2-) | intracellular | 1.1.1.49 | Vch1786_II0582 | -
alpha-D-Glucose 6-phosphate ketol-isomerase | alpha-D-glucose 6-phosphate(2-) ⇌ beta-D-glucose 6-phosphate(2-) | intracellular | 5.1.3.15, 5.3.1.9 | Vch1786_I2677 or Vch1786_I1492 | -
2-deoxy-D-ribose-5-phosphate acetaldehyde-lyase (D-glyceraldehyde-3-phosphate-forming) | D-glyceraldehyde 3-phosphate + acetaldehyde ⇌ 2-deoxy-D-ribofuranose 5-phosphate(2-) | intracellular | 4.1.2.4 | Vch1786_I1840 | -
R02750 | H(+) + 2-deoxy-D-ribofuranose 5-phosphate(2-) + ADP ⇌ ATP + Deoxyribose | intracellular | 2.7.1.15 | Vch1786_II0924 | -
2-deoxy-D-ribose 1-phosphate 1,5-phosphomutase | 2-deoxy-alpha-D-ribose 1-phosphate(2-) ⇌ 2-deoxy-D-ribofuranose 5-phosphate(2-) | intracellular | 5.4.2.7 | Vch1786_I1838 | -
Sedoheptulose-7-phosphate:D-glyceraldehyde-3-phosphate glycolaldehyde transferase | sedoheptulose 7-phosphate(2-) + D-glyceraldehyde 3-phosphate ⇌ D-xylulose 5-phosphate(2-) + D-ribose 5-phosphate | intracellular | 2.2.1.1 | Vch1786_I2795 or Vch1786_II0308 | -
ATP:D-ribose-5-phosphate diphosphotransferase | H(+) + AMP + 5-phosphoribosyl diphosphate ⇌ ATP + D-ribose 5-phosphate | intracellular | 2.7.6.1 | Vch1786_I1671 | -
D-Ribose 1,5-phosphomutase | alpha-D-ribose 1-phosphate(2-) ⇌ D-ribose 5-phosphate | intracellular | 5.4.2.2, 5.4.2.7 | Vch1786_I1838 or Vch1786_I1588 | -
ATP:D-ribose 5-phosphotransferase | H(+) + ADP + D-ribose 5-phosphate ⇌ ATP + beta-D-ribose | intracellular | 2.7.1.15 | Vch1786_II0924 | -
D-ribose-5-phosphate aldose-ketose-isomerase | D-ribulose 5-phosphate(2-) ⇌ D-ribose 5-phosphate | intracellular | 5.3.1.20, 5.3.1.6 | Vch1786_I1969 | -
D-Ribulose-5-phosphate 3-epimerase | D-xylulose 5-phosphate(2-) ⇌ D-ribulose 5-phosphate(2-) | intracellular | 5.1.3.1 | Vch1786_I2120 | -
D-Fructose 6-phosphate:D-glyceraldehyde-3-phosphate glycolaldehyde transferase | D-xylulose 5-phosphate(2-) + D-erythrose 4-phosphate(2-) ⇌ D-glyceraldehyde 3-phosphate + beta-D-fructofuranose 6-phosphate(2-) | intracellular | 2.2.1.1 | Vch1786_I2795 or Vch1786_II0308 | -
sedoheptulose-7-phosphate:D-glyceraldehyde-3-phosphate glyceronetransferase | D-erythrose 4-phosphate(2-) + beta-D-fructofuranose 6-phosphate(2-) ⇌ sedoheptulose 7-phosphate(2-) + D-glyceraldehyde 3-phosphate | intracellular | 2.2.1.2 | Vch1786_II0307 | -
ATP:D-fructose-6-phosphate 1-phosphotransferase | H(+) + D-fructofuranose 1,6-bisphosphate(4-) + ADP ⇌ ATP + beta-D-fructofuranose 6-phosphate(2-) | intracellular | 2.7.1.11 | Vch1786_I2183 or Vch1786_I2039 or Vch1786_I2182 | -
D-Fructose-1,6-bisphosphate 1-phosphohydrolase | H2O + D-fructofuranose 1,6-bisphosphate(4-) ⇌ beta-D-fructofuranose 6-phosphate(2-) + phosphate | intracellular | 3.1.3.11 | Vch1786_I2039 or Vch1786_I2182 or Vch1786_I2183 | -
alpha-D-Glucose 6-phosphate ketol-isomerase | beta-D-fructofuranose 6-phosphate(2-) ⇌ alpha-D-glucose 6-phosphate(2-) | intracellular | 5.3.1.9 | Vch1786_I2677 | -
ADP:D-fructose-6-phosphate 1-phosphotransferase | H(+) + AMP + D-fructofuranose 1,6-bisphosphate(4-) ⇌ ADP + beta-D-fructofuranose 6-phosphate(2-) | intracellular | 2.7.1.146 | Vch1786_I2039 or Vch1786_I2182 or Vch1786_I2183 | -

Genes: Vch1786_I2800, Vch1786_I2183, Vch1786_I2039, Vch1786_I2182, Vch1786_I2677, Vch1786_I1492, Vch1786_I2570, Vch1786_II0924, Vch1786_I1838, Vch1786_I1840, Vch1786_I1671, Vch1786_I1588, Vch1786_I2795, Vch1786_II0308, Vch1786_I1969, Vch1786_I2120, Vch1786_II0584, Vch1786_II0583, Vch1786_II0582, Vch1786_I2573, Vch1786_I2572, Vch1786_II0307